Plant polysaccharide degradation in Lactobacillus casei W56
Subsystem of AGORA2 Lactobacillus casei W56, a genome-scale metabolic model of Lactobacillus casei W56, version 2.01. It holds 10 reactions and 19 genes.
Reactions are grouped by the subsystem they have in other AGORA2 strains.

reaction | equation | compartment | EC | gene rule | PMID
UDP-apiose:apigenin 7-O-beta-D-glucoside 2-O-beta-D-apiofuranosyltransferase | Apigenin 7-O-beta-D-glucoside + UDP-apiose <=> Apigenin 7-O-[beta-D-apiosyl-(1->2)-beta-D-glucoside] + H+ + UDP | cytoplasm | - | BN194_RS04120 | -
Digalacturonate hydrolase | Digalacturonate + H2O <=> 2 D-Galacturonate | cytoplasm | - | BN194_RS05645 | -
a-galactosidase (melibiose) | H2O + Melibiose => D-Galactose + D-glucose | cytoplasm | 3.2.1.22 | BN194_RS09425 or BN194_RS15315 or BN194_RS05920 or BN194_RS09935 or WP_012491822.1 or BN194_RS11080 or WP_012491384.1 | -
a-galactosidase (stachyose) | H2O + Stachyose <=> D-Galactose + Raffinose | cytoplasm | 3.2.1.22 | BN194_RS09935 or WP_012491822.1 or BN194_RS09425 or BN194_RS15315 or BN194_RS05920 or BN194_RS11080 or WP_012491384.1 | -
Raffinose galactohydrolase | H2O + Raffinose => D-Galactose + Sucrose | cytoplasm | 3.2.1.22 | BN194_RS09935 or WP_012491822.1 or BN194_RS15315 or BN194_RS05920 or BN194_RS09425 or BN194_RS11080 or WP_012491384.1 | -
sucrose hydrolyzing enzyme | H2O + Sucrose => D-Fructose + D-glucose | cytoplasm | 3.2.1.26 | BN194_RS13955 or BN194_RS13905 or WP_014566680.1 or WP_012491709.1 or BN194_RS13855 or BN194_RS14395 or WP_012492118.1 or BN194_RS13860 or BN194_RS09995 | -
Beta-2-1 fructan degradation, extracellular | 2 H2O + Kestose (2 fru, 1 glc inulin-type fructo-oligosaccharide) => 2 D-Fructose + D-glucose | extracellular | 3.2.1.65 | - | -
Beta-2-1 fructan degradation, extracellular | 4 H2O + Kestopentaose (4 fru, 1 glc inulin-type fructo-oligosaccharide) => 4 D-Fructose + D-glucose | extracellular | 3.2.1.65 | - | -
Beta-2-1 fructan degradation, extracellular | 3 H2O + Kestotetraose (3 fru, 1 glc inulin-type fructo-oligosaccharide) => 3 D-Fructose + D-glucose | extracellular | 3.2.1.65 | - | -
Vicianin hydrolase | Benzaldehyde cyanohydrin + Vicianose <=> H2O + (R)-Vicianin | cytoplasm | - | BN194_RS14090 | -